One subsystem of 2702.174 (emmamglass/Gardnerella_Pangenome), a genome-scale metabolic model of Gardnerella vaginalis: 8 reactions and 6 genes.
The model file names no subsystems; reactions are grouped by the subsystem or pathway that their identifiers have in BiGG, VMH, KEGG or MetaCyc, so a group may be only a fragment of its pathway.
The model names genes by KEGG entries, such as gva:HMPREF0424_1333. These are probably homologs, not this organism's own genes.

reaction | equation | compartment | EC | gene rule | PMID
(R)-Pantoate:NADP+ 2-oxidoreductase | Pantoate + NADP <-> 2-Dehydropantoate + NADPH + H+ | cytosol | 1.1.1.169 | gva:HMPREF0424_1333 | -
CoA:apo-[acyl-carrier-protein] pantetheinephosphotransferase | apo-ACP + CoA <-> Adenosine 3-5-bisphosphate + ACP | cytosol | 2.7.8.-, 2.7.8.7 | gva:HMPREF0424_1194 | -
ATP:pantothenate 4'-phosphotransferase | Pantetheine + ATP <-> Phosphopantetheine + ADP + H+ | cytosol | 2.7.1.33, 2.7.1.34 | gva:HMPREF0424_1063 | -
Pantetheine-Phosphate Adenylyltransferase | ATP + Phosphopantetheine -> PPi + Dephospho-CoA | cytosol | 2.7.7.3 | gva:HMPREF0424_0332 | -
Dephospho-Coa Kinase | Dephospho-CoA + ATP -> ADP + CoA + H+ | cytosol | 2.7.1.24 | gva:HMPREF0424_0605 | -
ATP:pantothenate 4'-phosphotransferase | PAN + ATP <-> 4-phosphopantothenate + ADP + H+ | cytosol | 2.7.1.33 | gva:HMPREF0424_1063 | -
ATP:pantothenate 4'-phosphotransferase | N-Pantothenoylcysteine + ATP <-> (R)-4'-Phosphopantothenoyl-L-cysteine + ADP + H+ | cytosol | 2.7.1.33 | gva:HMPREF0424_1063 | -
Acetolactate Synthase | 2 Pyruvate + H+ -> ALCTT + CO2 | cytosol | 2.2.1.6 | gva:HMPREF0424_1043 | -

Genes: gva:HMPREF0424_0605, gva:HMPREF0424_1333, gva:HMPREF0424_1194, gva:HMPREF0424_1063, gva:HMPREF0424_0332, gva:HMPREF0424_1043

Subsystem: Pantothenate and CoA biosynthesis